Cardiolipin Biosynthesis CL(i-14:0/15:0/15:0/i-24:0) (SMP0312106)

Organism: Mus musculus
Category: Metabolite Pathway / Metabolic

Summary
Cardiolipin (CL) is an important component of the inner mitochondrial membrane where it constitutes about 20% of the total lipid composition. It is essential for the optimal function of numerous enzymes that are involved in mitochondrial energy metabolism (Wikipedia). Cardiolipin biosynthesis occurs mainly in the mitochondria, but there also exists an alternative synthesis route for CDP-diacylglycerol that takes place in the endoplasmic reticulum. This second route may supplement this pathway. All membrane-localized enzymes are coloured dark green in the image. First, dihydroxyacetone phosphate (or glycerone phosphate) from glycolysis is used by the cytosolic enzyme glycerol-3-phosphate dehydrogenase [NAD(+)] to synthesize sn-glycerol 3-phosphate. Second, the mitochondrial outer membrane enzyme glycerol-3-phosphate acyltransferase esterifies an acyl-group to the sn-1 position of sn-glycerol 3-phosphate to form 1-acyl-sn-glycerol 3-phosphate (lysophosphatidic acid or LPA). Third, the enzyme 1-acyl-sn-glycerol-3-phosphate acyltransferase converts LPA into phosphatidic acid (PA or 1,2-diacyl-sn-glycerol 3-phosphate) by esterifying an acyl-group to the sn-2 position of the glycerol backbone. PA is then transferred to the inner mitochondrial membrane to continue cardiolipin synthesis. Fourth, magnesium-dependent phosphatidate cytidylyltransferase catalyzes the conversion of PA into CDP-diacylglycerol. Fifth, CDP-diacylglycerol--glycerol-3-phosphate 3-phosphatidyltransferase synthesizes phosphatidylglycerophosphate (PGP). Sixth, phosphatidylglycerophosphatase and protein-tyrosine phosphatase dephosphorylates PGP to form phosphatidylglycerol (PG). Last, cardiolipin synthase catalyzes the synthesis of cardiolipin by transferring a phosphatidyl group from a second CDP-diacylglycerol to PG. It requires a divalent metal cation cofactor.

Reactions among these elements
1. Dihydroxyacetone phosphate + NADH => Glycerol 3-phosphate + NAD; catalysed by Glycerol-3-phosphate dehydrogenase [NAD(+)], cytoplasmic (Gpd1)
2. Isotetradecanoyl-CoA + Glycerol 3-phosphate => Coenzyme A + LysoPA(i-14:0/0:0); catalysed by Glycerol-3-phosphate acyltransferase

Proteins
Glycerol-3-phosphate dehydrogenase [NAD(+)], cytoplasmic (Gpd1, P13707); Glycerol-3-phosphate dehydrogenase [NAD(+)], cytoplasmic (Gpd1, Q5DTS5); 1-Acyl-sn-glycerol-3-phosphate acyltransferase epsilon (Agpat5, Q9D1E8); 1-acyl-sn-glycerol-3-phosphate acyltransferase epsilon (Agpat5, Q8CGN6); Phosphatidate cytidylyltransferase 2 (Cds2, Q99L43); Phosphatidate cytidylyltransferase 2 (Cds2, Q6NSU1); CDP-diacylglycerol--glycerol-3-phosphate 3-phosphatidyltransferase, mitochondrial (Pgs1, Q8BHF7); CDP-diacylglycerol--glycerol-3-phosphate 3-phosphatidyltransferase, mitochondrial (Pgs1, Q8R4R7); Phosphatidylglycerophosphatase and protein-tyrosine phosphatase 1 (Ptpmt1, Q66GT5); Phosphatidylglycerophosphatase and protein-tyrosine phosphatase 1 (Ptpmt1, Q9D622); Glycerol-3-phosphate acyltransferase; Cardiolipin synthase

Genes in the diagram
Gpam, Crls1

Metabolites
Coenzyme A; Cytidine monophosphate; Cytidine triphosphate; Dihydroxyacetone phosphate; Glycerol 3-phosphate; Hydrogen Ion; Isotetradecanoyl-CoA; LysoPA(i-14:0/0:0); NAD; NADH; Pentadecanoyl-CoA; PG(16:0/16:0); Phosphate; Pyrophosphate; Water

References
PMID 3027100, PMID 3755721, PMID 3015943, PMID 1721057, PMID 16682971, PMID 16141072